One subsystem of 2702.154 (emmamglass/Gardnerella_Pangenome), a genome-scale metabolic model of Gardnerella vaginalis: 5 reactions and 6 genes.
The model file names no subsystems; reactions are grouped by the subsystem or pathway that their identifiers have in BiGG, VMH, KEGG or MetaCyc, so a group may be only a fragment of its pathway.
The model names genes by KEGG entries, such as gvg:HMPREF0421_20527. These are probably homologs, not this organism's own genes.

reaction | equation | compartment | EC | gene rule | PMID
2-Hydroxybutyrate:NAD+ oxidoreductase | 2-Hydroxybutyrate + NAD <-> 2-Oxobutyrate + NADH + H+ | cytosol | 1.1.1.27 | gvg:HMPREF0421_20527 or gvh:HMPREF9231_0845 | -
2-Oxobutanoate formate lyase | CoA + 2-Oxobutyrate <-> Propionyl-CoA + Formate | cytosol | 2.3.1.-, 2.3.1.54 | gvg:HMPREF0421_20633 | -
PTAALT-RXN | Phosphate + Propionyl-CoA <-> Propionyl phosphate + CoA | cytosol | 2.3.1.-, 2.3.1.222, 2.3.1.8 | gvh:HMPREF9231_0975 | -
ATP:propanoate phosphotransferase | Propionate + ATP <-> ADP + Propionyl phosphate | cytosol | 2.7.2.1, 2.7.2.15 | gvh:HMPREF9231_0976 | -
Propane-1,2-diol:NAD+ oxidoreductase | 1,2-Propanediol + NAD <-> NADH + H+ + L-Lactaldehyde | cytosol | 1.1.1.77 | gvh:HMPREF9231_0868 | -

Genes: gvg:HMPREF0421_20527, gvh:HMPREF9231_0845, gvg:HMPREF0421_20633, gvh:HMPREF9231_0868, gvh:HMPREF9231_0975, gvh:HMPREF9231_0976

Subsystem: Propanoate metabolism